One subsystem of ARA (lmarmiesse/TIMViz), a genome-scale metabolic model of Arabidopsis thaliana: 3 reactions and 21 genes.

1. 2OXOGLUTDECARB-RXN, EC 1.2.4.2
   2 H+ + 2-oxoglutarate + Oxo-glutarate-dehydrogenase-lipoyl => Oxo-glutarate-dehydro-suc-DH-lipoyl + CO2  (cytosol)
   Genes: MTO3 or SAM1 or MAT3 or SAM-2 or AT5G65750 or AT3G55410 or GQT-2657 or GQT-2096 or GQT-680

2. RXN0-1147, EC 2.3.1.61
   CoA + Oxo-glutarate-dehydro-suc-DH-lipoyl => H+ + Oxo-glutarate-dehydrogenase-DH-lipoyl + succinyl-CoA  (cytosol)
   Genes: AT4G26910 or AT5G55070 or GQT-1020 or GQT-1019

3. dihydrolipoyl dehydrogenase, EC 1.8.1.4
   NAD+ + Oxo-glutarate-dehydrogenase-DH-lipoyl => H+ + NADH + Oxo-glutarate-dehydrogenase-lipoyl  (cytosol)
   Genes: GQT-1325 or GQT-1653 or GQT-2043 or GQT-2079 or LPD1 or mtLPD1 or AT4G16155 or mtLPD2

Genes: MTO3, SAM1, MAT3, SAM-2, AT5G65750, AT3G55410, GQT-2657, GQT-2096, GQT-680, AT4G26910, AT5G55070, GQT-1020, GQT-1019, GQT-1325, GQT-1653, GQT-2043, GQT-2079, LPD1, mtLPD1, AT4G16155, mtLPD2

Subsystem: 2-oxoglutarate decarboxylation to succinyl-CoA